Glycerolipid metabolism in Pseudomonas aeruginosa UCBPP-PA14
Subsystem of Pseudomonas aeruginosa UCBPP-PA14 MUC5AC (ccomee/python-file), a genome-scale metabolic model of Pseudomonas aeruginosa UCBPP-PA14. It holds 13 reactions and 9 genes.

1. Glycerol kinase, EC 2.7.1.30
   ATP + Glycerol → ADP + Glycerol-3-phosphate  (cytosol)
   Genes: glpK [PA14_17960] or glpK [PA14_18010] or PA14_45190

2. glycerol-3-phosphate acyltransferase (C16:1), EC 2.3.1.15
   Glycerol-3-phosphate + Hexadecenoyl-ACP → ACP + 1-hexadec-9-enoyl-sn-glycerol 3-phosphate  (cytosol)
   Genes: PA14_07580 and plsX [PA14_25640]
   Note: *JAB 12/12/13 - req. for cpd15532[c] synthesis, direct translation from Burk for lipid pathway GPRs, needs curation based on literature, originally ((BCAL2770 - 3e-22, PlsY and BCAL2879 - 3e-71, PlsX) or (BCAL0991 - 3e-71, PlsX and BCAL2770 - 3e-22, PlsY))

3. 1-hexadec-7-enoyl-sn-glycerol 3-phosphate O-acyltransferase (n-C16:1), EC 2.3.1.51
   Hexadecenoyl-ACP + 1-hexadec-9-enoyl-sn-glycerol 3-phosphate → ACP + 1,2-dihexadec-9-enoyl-sn-glycerol 3-phosphate  (cytosol)
   Genes: PA14_00060 or PA14_56570 or PA14_31750
   Note: *JAB 12/12/13 - req. for cpd15532[c] synthesis, direct translation from Burk for lipid pathway GPRs, needs curation based on literature, originally ((BCAL0901 - 1e-56) or (BCAL3137 - 9e-30) or (BCAL1384 - 3e-38))

4. CDP-diacylglycerol synthetase (n-C16:1), EC 2.7.7.41
   CTP + 1,2-dihexadec-9-enoyl-sn-glycerol 3-phosphate → PPi + CDP-1,2-dihexadec-9-enoylglycerol + H+  (cytosol)
   Genes: cdsA [PA14_17120] or cdsA [PA14_31760]
   Note: *JAB 12/12/13 - req. for cpd15532[c] synthesis, direct translation from Burk for lipid pathway GPRs, needs curation based on literature, originally ((BCAL2086 - 3e-24, annotated as cdsA) or (BCAL1383 - 8e-79))

5. glycerol-3-phosphate acyltransferase (C18:1), EC 2.3.1.15
   Glycerol-3-phosphate + Octadecenoyl-ACP → ACP + 1-octadec-11-enoyl-sn-glycerol 3-phosphate  (cytosol)
   Genes: PA14_07580 and plsX [PA14_25640]
   Note: *JAB 12/13/13 - req. for cpd15534[c] synthesis, direct translation from Burk for lipid pathway GPRs, needs curation based on literature, originally ((BCAL2770 - 3e-22, PlsY and BCAL2879 - 3e-71, PlsX) or (BCAL0991 - 3e-71, PlsX and BCAL2770 - 3e-22, PlsY))

6. 1-octadec-7-enoyl-sn-glycerol 3-phosphate O-acyltransferase (n-C18:1), EC 2.3.1.51
   Octadecenoyl-ACP + 1-octadec-11-enoyl-sn-glycerol 3-phosphate → ACP + 1,2-dioctadec-11-enoyl-sn-glycerol 3-phosphate  (cytosol)
   Genes: PA14_00060 or PA14_56570 or PA14_31750
   Note: *JAB 12/13/13 - req. for cpd15534[c] synthesis, direct translation from Burk for lipid pathway GPRs, needs curation based on literature, originally ((BCAL0901 - 1e-56) or (BCAL3137 - 9e-30) or (BCAL1384 - 3e-38))

7. CDP-diacylglycerol synthetase (n-C18:1), EC 2.7.7.41
   CTP + 1,2-dioctadec-11-enoyl-sn-glycerol 3-phosphate → PPi + CDP-1,2-dioctadec-11-enoylglycerol + H+  (cytosol)
   Genes: cdsA [PA14_17120] or cdsA [PA14_31760]
   Note: *JAB 12/13/13 - req. for cpd15534[c] synthesis, direct translation from Burk for lipid pathway GPRs, needs curation based on literature, originally ((BCAL2086 - 3e-24, annotated as cdsA) or (BCAL1383 - 8e-79))

8. glycerol-3-phosphate acyltransferase (C16:0), EC 2.3.1.15
   Glycerol-3-phosphate + Palmitoyl-ACP → ACP + 1-hexadecanoyl-sn-glycerol 3-phosphate  (cytosol)
   Genes: plsB [PA14_16860] or PA14_07580
   Note: *JAB 12/19/13 - fatty acid and lipid pathways from Burk mods, GPRs double checked by JAB

9. 1-hexadecanoyl-sn-glycerol 3-phosphate O-acyltransferase (n-C16:0), EC 2.3.1.51
   Palmitoyl-ACP + 1-hexadecanoyl-sn-glycerol 3-phosphate → ACP + 1,2-dihexadecanoyl-sn-glycerol 3-phosphate  (cytosol)
   Genes: PA14_00060 or PA14_56570 or PA14_31750
   Note: *JAB 12/19/13 - fatty acid and lipid pathways from Burk mods, GPRs double checked by JAB

10. CDP-diacylglycerol synthetase (n-C16:0), EC 2.7.7.41
   CTP + 1,2-dihexadecanoyl-sn-glycerol 3-phosphate → PPi + CDP-1,2-dihexadecanoylglycerol + H+  (cytosol)
   Genes: cdsA [PA14_17120]
   Note: *ASB 02/18/15 - PA2536 was removed from the GPR. PA2536 is a probable gene but may not be functional. PA3651 is essential in vitro. For these reasons, we removed PA2536 from the GPR // JAB 12/12/13 - req. for cpd15531[c] synthesis, direct translation from Burk for lipid pathway GPRs, needs curation based on literature, originally ((BCAL2086 - 3e-24, but annotated as cdsA) or (BCAL1383 - 8e-79))

11. stearoyl-glycerol-3-phosphate O-acyltransferase, EC 2.3.1.15
   Glycerol-3-phosphate + strcoa → CoA + 1-octadecanoyl-sn-glycerol 3-phosphate  (cytosol)
   Genes: plsB [PA14_16860] or PA14_07580
   Note: *JAB 12/19/13 - fatty acid and lipid pathways from Burk mods, GPRs double checked by JAB

12. 1-octadecanoyl-sn-glycerol 3-phosphate O-acyltransferase (n-C18:0), EC 2.3.1.51
   Octadecanoyl-ACP + 1-octadecanoyl-sn-glycerol 3-phosphate → ACP + 1,2-dioctadecanoyl-sn-glycerol 3-phosphate  (cytosol)
   Genes: PA14_00060 or PA14_56570 or PA14_31750
   Note: *JAB 12/19/13 - fatty acid and lipid pathways from Burk mods, GPRs double checked by JAB

13. CDP-diacylglycerol synthetase (n-C18:0), EC 2.7.7.41
   CTP + 1,2-dioctadecanoyl-sn-glycerol 3-phosphate → PPi + CDP-1,2-dioctadecanoylglycerol + H+  (cytosol)
   Genes: cdsA [PA14_17120] or cdsA [PA14_31760]
   Note: *JAB 12/19/13 - fatty acid and lipid pathways from Burk mods, GPRs double checked by JAB